One subsystem of AGORA2 Enterococcus saccharolyticus DSM8903, a genome-scale metabolic model of Enterococcus saccharolyticus DSM8903, version 2.01: 12 reactions and 11 genes.

- Citrate ⇌ cis-Aconitate + Water in the cytosol. aconitase (half-reaction A, Citrate hydro-lyase) (EC 4.2.1.3), encoded by g.1031.peg.2821 and unknown gene.
- cis-Aconitate + Water ⇌ Isocitrate in the cytosol. aconitase (half-reaction B, Isocitrate hydro-lyase) (EC 4.2.1.3), encoded by g.1031.peg.2821 and unknown gene.
- Isocitrate + Nicotinamide adenine dinucleotide → 2-Oxoglutarate + Carbon dioxide + Nicotinamide adenine dinucleotide - reduced in the cytosol. isocitrate dehydrogenase NAD irreversible, encoded by g.1031.peg.2272.
- Carbon dioxide + Reduced ferredoxin + Succinyl-CoA ⇌ 2-Oxoglutarate + Coenzyme A + Oxidized ferredoxin + proton in the cytosol. 2-oxoglutarate synthase (rev) (EC 1.2.7.3), encoded by g.1031.peg.599 or g.1031.peg.344 or g.1031.peg.450 or g.1031.peg.730.
- Citrate + Coenzyme A + proton ⇌ Acetyl-CoA + Water + Oxaloacetate in the cytosol. Oxaloacetate synthase, reversible (EC 2.3.3.1, 2.3.3.3, 4.1.3.7), encoded by g.1031.peg.800.
- ITP(3-) + Oxaloacetate → Carbon dioxide + IDP(3-) + Phosphoenolpyruvate in the cytosol. ITP oxaloacetate carboxy lyase adding ITP phosphoenolpyruvate forming, irreversible, encoded by g.1031.peg.1444.
- Fumarate + Menaquinol 8 → Menaquinone 8 + Succinate in the cytosol. fumarate reductase (EC 1.3.99.1), encoded by unknown genes and g.1031.peg.2329 and unknown genes.
- Flavin adenine dinucleotide oxidized + Succinate ⇌ Flavin adenine dinucleotide reduced + Fumarate in the cytosol. succinate dehydrogenase (EC 1.3.5.2), encoded by g.1031.peg.2329.
- 2-Demethylmenaquinol 8 + Fumarate → 2-Demethylmenaquinone 8 + Succinate in the cytosol. fumarate reductase (EC 1.3.99.1), encoded by unknown gene and g.1031.peg.2329 and unknown genes.
- Ubiquinone-8 + Succinate → Fumarate + Ubiquinol-8 in the cytosol. succinate dehydrogenase (irreversible) (EC 1.3.5.2), encoded by unknown genes and g.1031.peg.2329 and unknown genes.
- Fumarate + Ubiquinol-8 → Ubiquinone-8 + Succinate in the cytosol. fumarate reductase (EC 1.3.99.1), no gene assigned.
- Fumarate + Water ⇌ L-malate in the cytosol. Fumarase (EC 4.2.1.2), encoded by g.1031.peg.2156 or g.1031.peg.2691.

Genes: g.1031.peg.2821, g.1031.peg.2329, g.1031.peg.2156, g.1031.peg.2691, g.1031.peg.2272, g.1031.peg.1444, g.1031.peg.800, g.1031.peg.599, g.1031.peg.344, g.1031.peg.450, g.1031.peg.730

Subsystem: Citric acid cycle